Galactose Metabolism (SMP0406122)

Organism: Fusobacterium russii ATCC 25533
Category: Metabolite Pathway / Metabolic
Propagated by homology from SMP0000841

Description
Galactose can be synthesized through two pathways: melibiose degradation involving an alpha galactosidase and lactose degradation involving a beta galactosidase. Melibiose is first transported inside the cell through the melibiose:Li+/Na+/H+ symporter. Once inside the cell, melibiose is degraded through alpha galactosidase into an alpha-D-galactose and a beta-D-glucose. The beta-D-glucose is phosphorylated by a glucokinase to produce a beta-D-glucose-6-phosphate which can spontaneously be turned into a alpha D glucose 6 phosphate. This alpha D-glucose-6-phosphate is metabolized into a glucose -1-phosphate through a phosphoglucomutase-1. The glucose -1-phosphate is transformed into a uridine diphosphate glucose through UTP--glucose-1-phosphate uridylyltransferase. The product, uridine diphosphate glucose, can undergo a reversible reaction in which it can be turned into uridine diphosphategalactose through an UDP-glucose 4-epimerase. Galactose can also be produced by lactose degradation involving a lactose permease to uptake lactose from the environment and a beta-galactosidase to turn lactose into Beta-D-galactose. Beta-D-galactose can also be uptaken from the environment through a galactose proton symporter. Galactose is degraded through the following process: Beta-D-galactose is introduced into the cytoplasm through a galactose proton symporter, or it can be synthesized from an alpha lactose that is introduced into the cytoplasm through a lactose permease. Alpha lactose interacts with water through a beta-galactosidase resulting in a beta-D-glucose and beta-D-galactose. Beta-D-galactose is isomerized into D-galactose. D-Galactose undergoes phosphorylation through a galactokinase, hence producing galactose 1 phosphate. On the other side of the pathway, a gluose-1-phosphate (product of the interaction of alpha-D-glucose 6-phosphate with a phosphoglucomutase resulting in a alpha-D-glucose-1-phosphate, an isomer of Glucose 1-phosphate, or an isomer of Beta-D-glucose 1-phosphate) interacts with UTP and a hydrogen ion in order to produce a uridine diphosphate glucose. This is followed by the interaction of galactose-1-phosphate with an established amount of uridine diphosphate glucose through a galactose-1-phosphate uridylyltransferase, which in turn output a glucose-1-phosphate and a uridine diphosphate galactose. The glucose -1-phosphate is transformed into a uridine diphosphate glucose through UTP--glucose-1-phosphate uridylyltransferase. The product, uridine diphosphate glucose, can undergo a reversible reaction in which it can be turned into uridine diphosphategalactose through an UDP-glucose 4-epimerase, and so the cycle can keep going as long as more lactose or galactose is imported into the cell